One subsystem of SRR9205614.asm1 (Gibbons-Lab/2021_microbiome_course_data), a genome-scale metabolic model of an organism or community that the file does not name: 11 reactions and 7 genes.
The model file names no subsystems; reactions are grouped by the subsystem or pathway that their identifiers have in BiGG, VMH, KEGG or MetaCyc, so a group may be only a fragment of its pathway.

1. DGTP:pyruvate 2-O-phosphotransferase, cytosol, EC 2.7.1.40
   DGDP + H+ + Phosphoenolpyruvate -> DGTP + Pyruvate  (cytosol)
   Genes: k141_60_75

2. ANTDR
   ATP + Reduced FMN -> DATP + FMN C17H19N4O9P + H2O  (cytosol)
   Genes: k141_21_238

3. AP3S
   ADP + ATP + 4 H+ -> P1,P3-Bis(5-adenosyl) triphosphate + Diphosphate  (cytosol)
   Genes: k141_26_53

4. TPHAP
   H2O + P1,P3-Bis(5-adenosyl) triphosphate -> ADP + AMP + 5 H+  (cytosol)

5. ATAH_1
   Allantoate + H2O <-> (-)-Ureidoglycolate + Urea  (cytosol)

6. Deoxyguanosine kinase, EC 2.7.1.113, 2.7.1.145, 2.7.1.74
   ATP + Deoxyguanosine -> ADP + DGMP + H+  (cytosol)
   Genes: k141_20_38

7. GDPDPKE
   ATP + GTP + 6 H+ -> AMP + PppGpp  (cytosol)
   Genes: k141_87_222

8. PPGPPDPE
   H2O + PppGpp -> GTP + 7 H+ + Diphosphate  (cytosol)
   Genes: k141_87_222

9. Nucleoside diphosphate kinase  ATPIDP, EC 2.7.4.6
   ATP + IDP <-> ADP + ITP  (cytosol)
   Genes: k141_46_48 or k141_55_201

10. RNTR2_2
   Reduced FMN + GTP -> DGTP + FMN C17H19N4O9P + H2O  (cytosol)
   Genes: k141_21_238

11. DATP:pyruvate O2-phosphotransferase Purine metabolism EC:2.7.1.40
   DADP + H+ + Phosphoenolpyruvate -> DATP + Pyruvate  (cytosol)
   Genes: k141_60_75

Subsystem: Purine metabolism